Lactobacillus crispatus strain UMNLC5 (Tjmoutinho/Lactobacillus): Purine metabolism
Organism: Lactobacillus crispatus
37 reactions and 28 genes.
The model file names no subsystems; reactions are grouped by the subsystem or pathway that their identifiers have in BiGG, VMH, KEGG or MetaCyc, so a group may be only a fragment of its pathway.

reaction | equation | compartment | EC | gene rule | PMID
rxn00062_c: ATP phosphohydrolase (protein-secreting) | H2O + ATP => ADP + Phosphate + H+ | cytosol | 3.6.1.15, 3.6.1.3, 3.6.1.5 | 47770__SBML_DOTISBML_DOT__peg_._483 | -
rxn00242_c: guanosine-3',5'-bis(diphosphate) 3'-diphosphohydrolase | H2O + Guanosine 3',5'-bis(diphosphate) => PPi + GDP | cytosol | 3.1.7.2 | 47770__SBML_DOTISBML_DOT__peg_._1008 | -
rxn00097_c: ATP:AMP phosphotransferase | ATP + AMP + H+ <=> 2 ADP | cytosol | 2.7.4.3 | 47770__SBML_DOTISBML_DOT__peg_._1727 | -
rxn05234_c: 2'-Deoxyguanosine 5'-triphosphate:oxydized-thioredoxin 2'-oxidoreductase | GTP + trdrd => H2O + dGTP + trdox | cytosol | 1.17.4.2 | 47770__SBML_DOTISBML_DOT__peg_._636 | -
rxn01444_c: ATP:deoxyguanosine 5'-phosphotransferase | ATP + Deoxyguanosine <=> ADP + H+ + dGMP | cytosol | 2.7.1.113 | ((47770__SBML_DOTISBML_DOT__peg_._726 or 47770__SBML_DOTISBML_DOT__peg_._727) and (47770__SBML_DOTISBML_DOT__peg_._726 or 47770__SBML_DOTISBML_DOT__peg_._727)) or (47770__SBML_DOTISBML_DOT__peg_._726 or 47770__SBML_DOTISBML_DOT__peg_._727) | -
rxn01509_c: ATP:(d)GMP phosphotransferase | ATP + H+ + dGMP <=> ADP + dGDP | cytosol | 2.7.4.12, 2.7.4.8 | 47770__SBML_DOTISBML_DOT__peg_._1875 or 47770__SBML_DOTISBML_DOT__peg_._1875 | -
rxn00927_c: Adenosine ribohydrolase | H2O + Adenosine <=> D-Ribose + Adenine | cytosol | 3.2.2.1, 3.2.2.7, 3.2.2.8 | 47770__SBML_DOTISBML_DOT__peg_._909 | -
rxn01545_c: Xanthosine ribohydrolase | H2O + Xanthosine <=> D-Ribose + XAN | cytosol | 3.2.2.1, 3.2.2.8 | 47770__SBML_DOTISBML_DOT__peg_._909 | -
rxn01299_c: Inosine ribohydrolase | H2O + Inosine <=> D-Ribose + HYXN | cytosol | 3.2.2.1, 3.2.2.2, 3.2.2.8 | 47770__SBML_DOTISBML_DOT__peg_._909 | -
rxn01226_c: Guanosine ribohydrolase | H2O + Guanosine <=> D-Ribose + Guanine | cytosol | 3.2.2.1, 3.2.2.8 | 47770__SBML_DOTISBML_DOT__peg_._909 | -
rxn00915_c: GMP:diphosphate 5-phospho-alpha-D-ribosyltransferase | PRPP + Guanine => PPi + H+ + GMP | cytosol | 2.4.2.22, 2.4.2.7, 2.4.2.8 | 47770__SBML_DOTISBML_DOT__peg_._206 or 47770__SBML_DOTISBML_DOT__peg_._469 | -
rxn00837_c: inosine-5'-phosphate:NADP+ oxidoreductase (aminating) | NADPH + 2 H+ + GMP => NADP + NH3 + IMP | cytosol | 1.6.6.8, 1.7.1.7 | 47770__SBML_DOTISBML_DOT__peg_._1602 | -
rxn00838_c: IMP:L-aspartate ligase (GDP-forming) | GTP + L-Aspartate + IMP => Phosphate + GDP + 2 H+ + Adenylosuccinate | cytosol | 6.3.4.4 | 47770__SBML_DOTISBML_DOT__peg_._1601 | -
rxn00800_c: N6-(1,2-dicarboxyethyl)AMP AMP-lyase (fumarate-forming) | Adenylosuccinate <=> AMP + Fumarate | cytosol | 4.3.2.2 | 47770__SBML_DOTISBML_DOT__peg_._1600 or 47770__SBML_DOTISBML_DOT__peg_._1600 | -
rxn03136_c: 1-(5'-Phosphoribosyl)-5-amino-4-(N-succinocarboxamide)-imidazole AMP-lyase | SAICAR <=> H+ + Fumarate + AICAR | cytosol | 4.3.2.2 | 47770__SBML_DOTISBML_DOT__peg_._1600 or 47770__SBML_DOTISBML_DOT__peg_._1600 | -
rxn00834_c: IMP:NAD+ oxidoreductase | H2O + NAD + IMP <=> NADH + H+ + XMP | cytosol | 1.1.1.205 | 47770__SBML_DOTISBML_DOT__peg_._585 | -
rxn00239_c: ATP:GMP phosphotransferase | ATP + H+ + GMP <=> ADP + GDP | cytosol | 2.7.4.8 | 47770__SBML_DOTISBML_DOT__peg_._1875 or 47770__SBML_DOTISBML_DOT__peg_._1875 | -
rxn01225_c: Guanine aminohydrolase | H2O + H+ + Guanine => NH3 + XAN | cytosol | 3.5.4.3 | 47770__SBML_DOTISBML_DOT__peg_._798 | -
rxn01544_c: XMP:pyrophosphate phosphoribosyltransferase | PRPP + XAN => PPi + H+ + XMP | cytosol | 2.4.2.22, 2.4.2.8 | (47770__SBML_DOTISBML_DOT__peg_._206 or 47770__SBML_DOTISBML_DOT__peg_._469) or 47770__SBML_DOTISBML_DOT__peg_._550 | -
rxn00836_c: IMP:diphosphate phospho-D-ribosyltransferase | PRPP + HYXN => PPi + H+ + IMP | cytosol | 2.4.2.8 | 47770__SBML_DOTISBML_DOT__peg_._206 or 47770__SBML_DOTISBML_DOT__peg_._469 | -
rxn00139_c: AMP:diphosphate phospho-D-ribosyltransferase | PRPP + Adenine => PPi + AMP + H+ | cytosol | 2.4.2.7, 2.4.2.8 | 47770__SBML_DOTISBML_DOT__peg_._1793 | -
rxn00775_c: ADPribose ribophosphohydrolase | H2O + ADPribose => AMP + 2 H+ + ribose-5-phosphate | cytosol | 3.6.1.-, 3.6.1.13, 3.6.1.21 | 47770__SBML_DOTISBML_DOT__peg_._1160 or 47770__SBML_DOTISBML_DOT__peg_._1478 | -
rxn02895_c: 5-Phospho-D-ribosylamine:glycine ligase (ADP-forming) | ATP + Glycine + 5-Phosphoribosylamine => ADP + Phosphate + H+ + GAR | cytosol | 6.3.4.13 | 47770__SBML_DOTISBML_DOT__peg_._842 | -
rxn01508_c: ATP:deoxyadenosine 5'-phosphotransferase | ATP + Deoxyadenosine <=> ADP + H+ + dAMP | cytosol | 2.7.1.76 | (47770__SBML_DOTISBML_DOT__peg_._726 or 47770__SBML_DOTISBML_DOT__peg_._727) and (47770__SBML_DOTISBML_DOT__peg_._726 or 47770__SBML_DOTISBML_DOT__peg_._727) | -
rxn01127_c: ATP:dAMP phosphotransferase | ATP + H+ + dAMP <=> ADP + dADP | cytosol | 2.7.4.11, 2.7.4.3 | 47770__SBML_DOTISBML_DOT__peg_._1727 | -
rxn05231_c: 2'-Deoxyadenosine 5'-diphosphate:oxidized-thioredoxin 2'-oxidoreductase | ADP + trdrd => H2O + dADP + trdox | cytosol | 1.17.4.1 | 47770__SBML_DOTISBML_DOT__peg_._2054 and 47770__SBML_DOTISBML_DOT__peg_._2055 | -
rxn00303_c: ATP:GTP 3'-diphosphotransferase | ATP + GTP <=> AMP + 2 H+ + Guanosine 5'-triphosphate,3'-diphosphate | cytosol | 2.7.6.5 | 47770__SBML_DOTISBML_DOT__peg_._1008 or (47770__SBML_DOTISBML_DOT__peg_._161 or 47770__SBML_DOTISBML_DOT__peg_._1944) | -
rxn00065_c: ATP diphosphate-lyase (cyclizing; 3',5'-cyclic-AMP-forming) | ATP => PPi + H+ + cAMP | cytosol | 4.6.1.1 | 47770__SBML_DOTISBML_DOT__peg_._162 or 47770__SBML_DOTISBML_DOT__peg_._162 | -
rxn02521_c: 2',3'-Cyclic AMP 3'-nucleotidohydrolase | H2O + 2',3'-Cyclic AMP => H+ + 3'-AMP | cytosol | 3.1.4.16 | 47770__SBML_DOTISBML_DOT__peg_._1027 | -
rxn03483_c: 2',3'-Cyclic GMP 3'-nucleotidohydrolase | H2O + 2',3'-Cyclic GMP => H+ + Gp | cytosol | 3.1.4.16 | 47770__SBML_DOTISBML_DOT__peg_._1027 | -
rxn00134_c: ATP:adenosine 5'-phosphotransferase | ATP + Adenosine <=> ADP + AMP + H+ | cytosol | 2.7.1.20, 2.7.1.74 | 47770__SBML_DOTISBML_DOT__peg_._820 | -
rxn05233_c: 2'-Deoxyguanosine 5'-diphosphate:oxidized-thioredoxin 2'-oxidoreductase | GDP + trdrd => H2O + dGDP + trdox | cytosol | 1.17.4.1 | 47770__SBML_DOTISBML_DOT__peg_._2054 and 47770__SBML_DOTISBML_DOT__peg_._2055 | -
rxn04453_c: 5-Hydroxyisourate amidohydrolase | H2O + 5-Hydroxyisourate => H+ + 5-Hydroxy-2-oxo-4-ureido-2,5-dihydro-1H-imidazole-5-carboxylate | cytosol | 3.5.2.17 | 47770__SBML_DOTISBML_DOT__peg_._1912 | -
rxn04457_c: rxn04457 | 5-Hydroxy-2-oxo-4-ureido-2,5-dihydro-1H-imidazole-5-carboxylate => CO2 + (R)-Allantoin | cytosol | - | - | -
rxn01858_c: Deoxyadenosine aminohydrolase | H2O + H+ + Deoxyadenosine => NH3 + Deoxyinosine | cytosol | 3.5.4.4 | 47770__SBML_DOTISBML_DOT__peg_._798 | -
rxn01137_c: Adenosine aminohydrolase | H2O + H+ + Adenosine => NH3 + Inosine | cytosol | 3.5.4.4 | 47770__SBML_DOTISBML_DOT__peg_._798 | -
rxn05232_c: 2'-Deoxyadenosine 5'-triphosphate:oxydized-thioredoxin 2'-oxidoreductase | ATP + trdrd => H2O + dATP + trdox | cytosol | 1.17.4.2 | 47770__SBML_DOTISBML_DOT__peg_._636 | -

Genes: 47770__SBML_DOTISBML_DOT__peg_._206, 47770__SBML_DOTISBML_DOT__peg_._469, 47770__SBML_DOTISBML_DOT__peg_._483, 47770__SBML_DOTISBML_DOT__peg_._1600, 47770__SBML_DOTISBML_DOT__peg_._1008, 47770__SBML_DOTISBML_DOT__peg_._1602, 47770__SBML_DOTISBML_DOT__peg_._1727, 47770__SBML_DOTISBML_DOT__peg_._636, 47770__SBML_DOTISBML_DOT__peg_._726, 47770__SBML_DOTISBML_DOT__peg_._727, 47770__SBML_DOTISBML_DOT__peg_._909, 47770__SBML_DOTISBML_DOT__peg_._1793, 47770__SBML_DOTISBML_DOT__peg_._1601, 47770__SBML_DOTISBML_DOT__peg_._1875, 47770__SBML_DOTISBML_DOT__peg_._550, 47770__SBML_DOTISBML_DOT__peg_._1160, 47770__SBML_DOTISBML_DOT__peg_._1478, 47770__SBML_DOTISBML_DOT__peg_._842, 47770__SBML_DOTISBML_DOT__peg_._2054, 47770__SBML_DOTISBML_DOT__peg_._2055, 47770__SBML_DOTISBML_DOT__peg_._161, 47770__SBML_DOTISBML_DOT__peg_._1944, 47770__SBML_DOTISBML_DOT__peg_._162, 47770__SBML_DOTISBML_DOT__peg_._1027, 47770__SBML_DOTISBML_DOT__peg_._585, 47770__SBML_DOTISBML_DOT__peg_._820, 47770__SBML_DOTISBML_DOT__peg_._1912, 47770__SBML_DOTISBML_DOT__peg_._798